Aminosugar metabolism in an organism or community that the file does not name
Subsystem of MegaModel for ASV00120 from 4 GCFs (ModelSEED/ProjectNotebooks), a genome-scale metabolic model of an organism or community that the file does not name. It holds 4 reactions and 4 genes.
The model file names no subsystems; reactions are grouped by the subsystem or pathway that their identifiers have in BiGG, VMH, KEGG or MetaCyc, so a group may be only a fragment of its pathway.

1. N-Acetylglucosamine 2-Epimerase (ACGAM2E), EC 5.1.3.8
   N-acetyl-D-glucosamine <=> N-acetyl-D-mannosamine  (cytosol)
   Genes: HMPREF1025_RS05185

2. UDP-N-acetyl-D-glucosamine 2-epimerase (Hydrolysis) (UAG2EMA), EC 3.2.1.183, 5.1.3.14, 5.1.3.7
   H2O + UDP-N-acetyl-alpha-D-glucosamine(2-) <=> N-acetyl-D-mannosamine + H+ + UDP  (cytosol)
   Genes: HMPREF1025_RS12790

3. beta-1,4-N-acetylmannosaminyltransferase (UACMAMAT), EC 2.4.1.187
   UDP-N-acetyl-D-mannosamine + Undecaprenyl diphospho N-acetyl-glucosamine <=> N-Acetyl-beta-D-mannosaminyl-1,4-N-acetyl-D- glucosaminyldiphosphoundecaprenol + H+ + UDP  (cytosol)
   Genes: HMPREF1025_RS12760

4. UDP-N-acetylglucosamine 1-carboxyvinyltransferase (EC 2.5.1.7) (UAGCVT_r)
   Phosphoenolpyruvate + UDP-N-acetyl-alpha-D-glucosamine(2-) <=> UDP-N-acetyl-3-O-(1-carboxyvinyl)-D-glucosamine + phosphate  (cytosol)
   Genes: HMPREF1025_RS11765

Genes: HMPREF1025_RS05185, HMPREF1025_RS12760, HMPREF1025_RS12790, HMPREF1025_RS11765